One subsystem of AGORA 1.03 Acinetobacter johnsonii SH046, a genome-scale metabolic model of Acinetobacter johnsonii SH046: 9 reactions and 13 genes.

1. Acetyl-CoA:acetoacetyl-CoA transferase, reversible
   Acetoacetyl-CoA + acetate <-> acetoacetate + Acetyl-CoA  (cytosol)
   Genes: unknown gene and (g.2448.peg.2544 or g.2448.peg.303)

2. (R)-3-Hydroxybutanoate:NAD+ oxidoreductase, EC 1.1.1.30
   (R)-3-hydroxybutyrate + NAD+ <-> acetoacetate + H+ + NADH  (cytosol)
   Genes: g.2448.peg.2144

3. Acetyl-CoA:butyrate-CoA transferase, reversible
   acetate + Butanoyl-CoA <-> Acetyl-CoA + butyrate  (cytosol)
   Genes: unknown gene and (g.2448.peg.2544 or g.2448.peg.303)

4. acyl-CoA dehydrogenase (hexanoyl-CoA), EC 1.3.1.44
   H+ + trans-Hex-2-enoyl-CoA + NADH <-> Hexanoyl-CoA (n-C6:0CoA) + NAD+  (cytosol)
   Genes: g.2448.peg.1654 or g.2448.peg.1465 or g.2448.peg.353 or g.2448.peg.2925 or g.2448.peg.2336

5. Hydroxymethylglutaryl-CoA lyase, EC 4.1.3.4
   Hydroxymethylglutaryl-CoA -> acetoacetate + Acetyl-CoA  (cytosol)
   Genes: g.2448.peg.28

6. acetoacetyl-CoA reductase reversible
   Acetoacetyl-CoA + H+ + NADPH -> (S)-3-hydroxybutanoyl-CoA(4-) + NADP+  (cytosol)
   Genes: g.2448.peg.379 or g.2448.peg.379

7. (S)-3-Hydroxybutanoyl-coa[c] 3-epimerase
   (S)-3-hydroxybutanoyl-CoA(4-) <-> (R)-3-hydroxybutanoyl-CoA(4-)  (cytosol)
   Genes: (g.2448.peg.307 or g.2448.peg.867) or (g.2448.peg.307 or g.2448.peg.867)

8. acyl-CoA dehydrogenase (butanoyl-CoA), EC 1.3.1.44, 1.3.1.9, 1.3.99.2
   crotonoyl-CoA(4-) + H+ + NADH <-> Butanoyl-CoA + NAD+  (cytosol)
   Genes: g.2448.peg.1465 or g.2448.peg.1654 or g.2448.peg.2336 or g.2448.peg.2925 or g.2448.peg.353

9. acyl-CoA dehydrogenase (butanoyl-CoA)
   Butanoyl-CoA + FAD -> crotonoyl-CoA(4-) + FADH2  (cytosol)
   Genes: g.2448.peg.731

Genes: g.2448.peg.307, g.2448.peg.867, g.2448.peg.2544, g.2448.peg.303, g.2448.peg.1465, g.2448.peg.1654, g.2448.peg.2336, g.2448.peg.2925, g.2448.peg.353, g.2448.peg.731, g.2448.peg.2144, g.2448.peg.28, g.2448.peg.379

Subsystem: Butanoate metabolism